Ubiquinone and other terpenoid-quinone biosynthesis in Yarrowia lipolytica
Subsystem of Genome-scale model of Yarrowia lipolytica W29 (yhong075-sketch/iyali26_gem), a genome-scale metabolic model of Yarrowia lipolytica. It holds 9 reactions and 5 genes.

- nonaprenyl 4-hydroxybenzoate + 0.5 oxygen => 3-nonaprenyl-4,5-dihydroxybenzoate + H+_p+1 in the cytoplasm. nonaprenyl 4-hydroxybenzoate hydroxylase, no gene assigned.
- H2O + 4-hydroxybenzoyl-CoA + 4 H+_p+1 => coenzyme A + 4-hydroxybenzoate in the mitochondria. 4-hydroxybenzoate formation (EC 3.1.2.23), no gene assigned.
- 4-hydroxybenzoate + nonaprenyl diphosphate => diphosphate + nonaprenyl 4-hydroxybenzoate in the mitochondria. 4-hydroxybenzoate nonaprenyltransferase (EC 2.5.1.39), encoded by YALI1_F08349g.
- S-adenosyl-L-methionine + 3-nonaprenyl-4,5-dihydroxybenzoate => S-adenosyl-L-homocysteine + 3-nonaprenyl-4-hydroxy-5-methoxybenzoate in the mitochondria. SAM:3-nonaprenyl-4,5-dihydroxybenzoate O-methyltransferase (EC 2.1.1.114), encoded by YALI1_B20835g.
- H+_p+1 + 3-nonaprenyl-4-hydroxy-5-methoxybenzoate => carbon dioxide + 2-methoxy-6-(all-trans-nonaprenyl)phenol in the mitochondria. 3-nonaprenyl-4-hydroxy-5-methoxybenzoate decarboxylase, encoded by COBRAProtein29.
- 2-methoxy-6-(all-trans-nonaprenyl)phenol + oxygen => H2O + 2-nonaprenyl-6-methoxy-1,4-benzoquinone in the mitochondria. 2-methoxy-6-(all-trans-nonaprenyl)phenol monooxygenase, no gene assigned.
- 2-nonaprenyl-6-methoxy-1,4-benzoquinone + S-adenosyl-L-methionine => 2-nonaprenyl-3-methyl-6-methoxy-1,4-benzoquinone + S-adenosyl-L-homocysteine in the mitochondria. 2-nonaprenyl-6-methoxy-1,4-benzoquinone methyltransferase (EC 2.1.1.201), encoded by YALI1_C25352g.
- NADH + 2-nonaprenyl-3-methyl-6-methoxy-1,4-benzoquinone + oxygen => H2O + NAD + 3-demethylubiquinone-9 in the mitochondria. 2-nonaprenyl-3-methyl-6-methoxy-1,4-benzoquinone hydroxylase (EC 1.14.13.253), encoded by YALI1_E18269g.
- S-adenosyl-L-methionine + 3-demethylubiquinone-9 => ubiquinone-9 + S-adenosyl-L-homocysteine in the mitochondria. 3-demethylubiquinone-9 3-O-methyltransferase (EC 2.1.1.64), encoded by YALI1_B20835g.

Genes: YALI1_C25352g, COBRAProtein29, YALI1_B20835g, YALI1_F08349g, YALI1_E18269g